Anaerococcus_3 (cgj-tang/MAMBO_MCMC_run), a genome-scale metabolic model of an organism or community that the file does not name: subsystems with one or two reactions
The model file names no subsystems; reactions are grouped by the subsystem or pathway that their identifiers have in BiGG, VMH, KEGG or MetaCyc, so a group may be only a fragment of its pathway.

Taurine and hypotaurine metabolism
1. ATP:acetate phosphotransferase (rxn00225_c0), EC 2.7.2.1, 2.7.2.15
   ATP + Acetate + H+ ⇌ ADP + Acetylphosphate  (cytosol_0)
   Genes: kb|g.1980.peg.1622
2. Acetyl-CoA:orthophosphate acetyltransferase (rxn00173_c0), EC 2.3.1.8
   Phosphate + Acetyl-CoA + H+ ⇌ CoA + Acetylphosphate  (cytosol_0)
   Genes: kb|g.1980.peg.1014

spermine and spermidine degradation I
1. Spermidine acetyltransferase (rxn09264_c0), EC 2.3.1.57
   Acetyl-CoA + Spermidine → CoA + H+ + N1-Acetylspermidine  (cytosol_0)
   Genes: kb|g.1980.peg.510

Folate biosynthesis
1. Tetrahydrofolate:L-glutamate gamma-ligase (ADP-forming) (rxn00689_c0), EC 6.3.2.17
   ATP + L-Glutamate + Tetrahydrofolate → ADP + Phosphate + H+ + THF-L-glutamate  (cytosol_0)
   Genes: (kb|g.1980.peg.1061) and (kb|g.1980.peg.1061)
2. 7,8-dihydropteroate:L-glutamate ligase (ADP-forming) (rxn01603_c0), EC 6.3.2.12, 6.3.2.17
   ATP + L-Glutamate + Dihydropteroate → ADP + Phosphate + H+ + Dihydrofolate  (cytosol_0)
   Genes: (kb|g.1980.peg.1061) and (kb|g.1980.peg.1061)

superpathway of chorismate metabolism
1. 1,4-dihydroxy-2-naphthoate octaprenyltransferase (rxn08333_c0), EC 2.5.1.74
   H+ + 1-4-Dihydroxy-2-naphthoate + Farnesylfarnesylgeraniol → CO2 + PPi + 2-Demethylmenaquinol 8  (cytosol_0)
   Genes: kb|g.1980.peg.319

D-Alanine metabolism
1. L-Alanine racemase (rxn00283_c0), EC 5.1.1.1
   L-Alanine ⇌ D-Alanine  (cytosol_0)
   Genes: kb|g.1980.peg.1475
2. D-AlanineD-Alanine ligase (ADP-forming) (rxn00851_c0), EC 6.3.2.4
   ATP + 2 D-Alanine → ADP + Phosphate + H+ + Ala-Ala  (cytosol_0)
   Genes: kb|g.1980.peg.699

Riboflavin metabolism
1. ATP:riboflavin 5'-phosphotransferase (rxn00392_c0), EC 2.7.1.26
   ATP + Riboflavin ⇌ ADP + FMN  (cytosol_0)
   Genes: (kb|g.1980.peg.109) and (kb|g.1980.peg.109)
2. ATP:FMN adenylyltransferase (rxn00122_c0), EC 2.7.7.2
   ATP + FMN → PPi + FAD  (cytosol_0)
   Genes: (kb|g.1980.peg.109) and (kb|g.1980.peg.109)

Valine, leucine and isoleucine biosynthesis
1. 3-Isopropylmalate:NAD+ oxidoreductase (rxn03062_c0), EC 1.1.1.85
   NAD + 3-Isopropylmalate ⇌ NADH + H+ + 2-isopropyl-3-oxosuccinate  (cytosol_0)
   Genes: kb|g.1980.peg.466
2. 2-Oxo-4-methyl-3-carboxypentanoate decarboxylation (rxn01208_c0)
   H+ + 2-isopropyl-3-oxosuccinate → CO2 + 4MOP  (cytosol_0)
   Genes: unknown gene

Phenylalanine, tyrosine and tryptophan biosynthesis
1. L-Aspartate:2-oxoglutarate aminotransferase (rxn01270_c0), EC 2.6.1.57, 2.6.1.78
   Oxaloacetate + Pretyrosine ⇌ L-Aspartate + Prephenate  (cytosol_0)
   Genes: kb|g.1980.peg.1684

Glycerolipid metabolism
1. Glycerol:NAD+ oxidoreductase (rxn00763_c0), EC 1.1.1.-, 1.1.1.1, 1.1.1.21
   NAD + Glycerol ⇌ NADH + H+ + D-Glyceraldehyde  (cytosol_0)
   Genes: kb|g.1980.peg.621
2. ATP:glycerol 3-phosphotransferase (rxn00615_c0), EC 2.7.1.30
   ATP + Glycerol ⇌ ADP + Glycerol-3-phosphate  (cytosol_0)
   Genes: kb|g.1980.peg.784

Streptomycin biosynthesis
1. ATP:D-glucose 6-phosphotransferase (rxn00216_c0), EC 2.7.1.1, 2.7.1.2
   ATP + D-Glucose ⇌ ADP + D-glucose-6-phosphate  (cytosol_0)
   Genes: kb|g.1980.peg.1685

glycerol degradation I
1. glycerol transport in/out via diffusion reversible (rxn05581_c0)
   Glycerol [cytosol_0] ⇌ Glycerol [extracellular_0]
   Genes: kb|g.1980.peg.1857

ophiobolin F biosynthesis
1. GGTT (rxn05287_c0), EC 2.5.1.81
   Isopentenyldiphosphate + Geranylgeranyl diphosphate → PPi + pendp  (cytosol_0)
   Genes: (kb|g.1980.peg.332) or (kb|g.1980.peg.704)

Biosynthesis of siderophore group nonribosomal peptides
1. Isochorismate pyruvate-hydrolase (rxn02177_c0), EC 3.3.2.1
   H2O + Isochorismate → Pyruvate + 2,3-Dihydroxy-2,3-dihydrobenzoate  (cytosol_0)
   Genes: kb|g.1980.peg.2040

Glutathione metabolism
1. membrane alanyl aminopeptidase (rxn00650_c0), EC 3.4.11.1, 3.4.11.2, 3.4.11.23
   H2O + Cys-Gly ⇌ Glycine + L-Cysteine  (cytosol_0)
   Genes: (kb|g.1980.peg.1665) or (kb|g.1980.peg.1192) or (kb|g.1980.peg.1077)
2. glutathione hydralase (periplasmic) (rxn00350_c0), EC 2.3.2.2, 3.4.19.13
   L-Glutamate + Cys-Gly → H2O + GSH  (cytosol_0)
   Genes: unknown gene

Glyoxylate and dicarboxylate metabolism
1. 4-Hydroxy-2-oxoglutarate glyoxylate-lyase (rxn00328_c0), EC 4.1.3.16, 4.1.3.42
   4-Hydroxy-2-oxoglutarate ⇌ Pyruvate + Glyoxalate  (cytosol_0)
   Genes: (kb|g.1980.peg.1682) and (kb|g.1980.peg.1682)
2. 2-Phosphoglycolate phosphohydrolase (rxn00980_c0), EC 3.1.3.18
   H2O + 2-Phosphoglycolate → Phosphate + H+ + Glycolate  (cytosol_0)
   Genes: kb|g.1980.peg.1794

Tyrosine metabolism
1. rxn01203 (rxn01203_c0), EC 4.1.2.-
   2,4-Dihydroxyhept-2-enedioate → Pyruvate + 4-Oxobutanoate  (cytosol_0)
   Genes: kb|g.1980.peg.1281

superpathway of phospholipid biosynthesis I (bacteria)
1. stearoyl-glycerol-3-phosphate O-acyltransferase (rxn10204_c0), EC 2.3.1.15
   Glycerol-3-phosphate + strcoa → CoA + 1-octadecanoyl-sn-glycerol 3-phosphate  (cytosol_0)
   Genes: (kb|g.1980.peg.1935) and (kb|g.1980.peg.1115)

Fatty Acid Degradation
1. (S)-3-Hydroxybutanoyl-CoA:NAD+ oxidoreductase (rxn01451_c0), EC 1.1.1.211, 1.1.1.35
   NAD + (S)-3-Hydroxybutyryl-CoA ⇌ NADH + H+ + Acetoacetyl-CoA  (cytosol_0)
   Genes: unknown gene and (kb|g.1980.peg.871)

Carbon fixation in photosynthetic organisms
1. D-Fructose 6-phosphate:D-glyceraldehyde-3-phosphate glycolaldehyde (rxn00785_c0), EC 2.2.1.1
   D-fructose-6-phosphate + Glyceraldehyde3-phosphate ⇌ D-Xylulose5-phosphate + D-Erythrose4-phosphate  (cytosol_0)
   Genes: kb|g.1980.peg.2033
2. Sedoheptulose 1,7-bisphosphate D-glyceraldehyde-3-phosphate-lyase (rxn01334_c0), EC 4.1.2.-, 4.1.2.13
   Sedoheptulose 1,7-bisphosphate ⇌ Glycerone-phosphate + D-Erythrose4-phosphate  (cytosol_0)
   Genes: (kb|g.1980.peg.490) or (kb|g.1980.peg.1375)

sedoheptulose bisphosphate bypass
1. ATP:Sedoheptulose 7-phosphate 1-phosphotransferase (rxn01343_c0), EC 2.7.1.11
   ATP + Sedoheptulose7-phosphate ⇌ ADP + Sedoheptulose 1,7-bisphosphate  (cytosol_0)
   Genes: (kb|g.1980.peg.1448) or (kb|g.1980.peg.1454)

Pentose and glucuronate interconversions
1. UDPglucose:NAD+ oxidoreductase (rxn00211_c0), EC 1.1.1.22
   H2O + 2 NAD + UDP-glucose ⇌ 2 NADH + 3 H+ + UDPglucuronate  (cytosol_0)
   Genes: kb|g.1980.peg.623

superpathway of histidine, purine, and pyrimidine biosynthesis
1. dihydoorotic acid dehydrogenase (quinone8) (rxn08335_c0), EC 1.3.3.1, 1.3.5.2
   S-Dihydroorotate + Ubiquinone-8 → Orotate + Ubiquinol-8  (cytosol_0)
   Genes: (kb|g.1980.peg.1583) and (kb|g.1980.peg.1438)

Benzoate degradation
1. (S)-3-Hydroxybutanoyl-CoA:NADP+ oxidoreductase (rxn01452_c0), EC 1.1.1.157
   NADP + (S)-3-Hydroxybutyryl-CoA ⇌ NADPH + H+ + Acetoacetyl-CoA  (cytosol_0)
   Genes: kb|g.1980.peg.871

Butanoate metabolism
1. rxn02527 (rxn02527_c0), EC 1.1.1.-
   NADH + H+ + Butanal ⇌ NAD + n-Butanol  (cytosol_0)
   Genes: (kb|g.1980.peg.1116) and unknown gene

aerobic respiration I (cytochrome c)
1. succinate dehydrogenase (irreversible) (rxn09272_c0), EC 1.3.5.1, 1.3.99.1
   Succinate + Ubiquinone-8 ⇌ Fumarate + Ubiquinol-8  (cytosol_0)
   Genes: unknown genes and ((kb|g.1980.peg.753) or (kb|g.1980.peg.189) or (kb|g.1980.peg.1696))

Carbon fixation pathways in prokaryotes
1. Succinate:(acceptor) oxidoreductase (rxn00288_c0), EC 1.3.99.1
   Fumarate + FADH2 → FAD + Succinate  (cytosol_0)
   Genes: (kb|g.1980.peg.753) or (kb|g.1980.peg.189) or (kb|g.1980.peg.1696)

(aminomethyl)phosphonate degradation
1. Pyrophosphate phosphohydrolase (rxn00001_c0), EC 3.6.1.1
   H2O + PPi → 2 Phosphate + 2 H+  (cytosol_0)
   Genes: kb|g.1980.peg.847

aminopropanol phosphate biosynthesis II
1. L-2-amino-3-oxobutanoate decarboxylation (spontaneous) (rxn02666_c0)
   H+ + L-2-Amino-acetoacetate → CO2 + Aminoacetone  (cytosol_0)
   Genes: unknown gene

Tropane, piperidine and pyridine alkaloid biosynthesis
1. 2-Aminoadipate 6-semialdehyde (rxn01664_c0), EC 1.4.1.18
   2-Aminoadipate 6-semialdehyde → H2O + H+ + delta1-Piperideine-6-L-carboxylate  (cytosol_0)
   Genes: unknown gene

poly(ribitol phosphate) wall teichoic acid biosynthesis I (B. subtilis)
1. UDP-N-acetyl-D-mannosamine:N-acetyl-beta-D- (rxn03852_c0), EC 2.4.1.187
   UDP-N-acetyl-D-mannosamine + Undecaprenyl diphospho N-acetyl-glucosamine → UDP + N-Acetyl-beta-D-mannosaminyl-1,4-N-acetyl-D- glucosaminyldiphosphoundecaprenol  (cytosol_0)
   Genes: unknown gene

L-isoleucine degradation I
1. (S)-3-methyl-2-oxopentanoate:NAD+ 2-oxidoreductase (rxn02269_c0), EC 1.2.1.-, 1.2.1.25
   NAD + CoA + 3MOP → NADH + CO2 + 2-Methylbutyryl-CoA  (cytosol_0)
   Genes: unknown gene

enterobacterial common antigen biosynthesis
1. UDP-N-acetylglucosamine:undecaprenylphosphate N-acetylglucosamine -1-phosphate transferase (rxn08040_c0), EC 2.7.8.33
   UDP-N-acetylglucosamine + Undecaprenylphosphate → UMP + Undecaprenyl diphospho N-acetyl-glucosamine  (cytosol_0)
   Genes: unknown gene

superpathway of ergosterol biosynthesis I
1. Squalene synthase (rxn04147_c0), EC 2.5.1.21
   NADP + 2 PPi + Supraene → NADPH + H+ + 2 Farnesyldiphosphate  (cytosol_0)
   Genes: unknown gene

trehalose biosynthesis I
1. UDPglucose:D-glucose-6-phosphate 1-alpha-D-glucosyltransferase (rxn00605_c0), EC 2.4.1.15
   UDP + Trehalose 6-phosphate → UDP-glucose + D-glucose-6-phosphate  (cytosol_0)
   Genes: unknown gene

Steroid biosynthesis
1. (S)-2,3-Epoxysqualene mutase (cyclizing, lanosterol-forming) (rxn02290_c0), EC 5.4.99.7
   Lanosterol → Squalene 2,3-oxide  (cytosol_0)
   Genes: unknown gene

L-leucine degradation I
1. 4-Methyl-2-oxopentanoate:NAD+ oxidoreductase (rxn01207_c0), EC 1.2.1.25
   NAD + CoA + 4MOP → NADH + CO2 + Isovaleryl-CoA  (cytosol_0)
   Genes: unknown gene